One subsystem of Path2Models BMID000000142378, a genome-scale metabolic model of Sulfurospirillum barnesii (strain ATCC 700032 / DSM 10660 / SES-3): 9 reactions and 4 genes.
The model assigns no subsystems; reactions are grouped by the KEGG pathway of their KEGG reaction, so a group may be only a fragment of its pathway. Arrows are two-way because the pipeline did not curate directions.

1. ATP:pyridoxal 5'-phosphotransferase, EC 2.7.1.35
   H(+) + pyridoxamine 5'-phosphate(1-) + ADP <-> ATP + pyridoxaminium(1+)  (intracellular)
   Genes: Sulba_0104

2. pyridoxamine-5'-phosphate phosphohydrolase, EC 3.1.3.74
   H2O + pyridoxamine 5'-phosphate(1-) <-> pyridoxaminium(1+) + phosphate  (intracellular)
   Genes: Sulba_0104

3. ATP:pyridoxine 5'-phosphotransferase, EC 2.7.1.-, 2.7.1.35
   H(+) + pyridoxine 5'-phosphate(2-) + ADP <-> ATP + pyridoxine  (intracellular)
   Genes: Sulba_0104

4. pyridoxine-5'-phosphate phosphohydrolase, EC 3.1.3.74
   H2O + pyridoxine 5'-phosphate(2-) <-> pyridoxine + phosphate  (intracellular)
   Genes: Sulba_0104

5. NAD-dependent threonine 4-phosphate dehydrogenase, EC 1.1.1.262
   2 H(+) + NADH(2-) + (2S)-2-amino-3-oxo-4-(phosphonatooxy)butanoate <-> 4-(phosphonooxy)-L-threonine + NAD(+)  (intracellular)
   Genes: Sulba_1301

6. O-Phospho-4-hydroxy-L-threonine phospho-lyase (adding water), EC 4.2.3.1
   H2O + 4-(phosphonooxy)-L-threonine <-> 4-hydroxy-L-threonine + phosphate  (intracellular)
   Genes: Sulba_1414

7. pyridoxine 5'-phosphate synthase, EC 2.6.99.2
   H(+) + 2 H2O + pyridoxine 5'-phosphate(2-) + phosphate <-> 3-ammonio-2-oxopropyl phosphate(1-) + 1-deoxy-D-xylulose 5-phosphate(2-)  (intracellular)
   Genes: Sulba_1302

8. ATP:pyridoxal 5'-phosphotransferase, EC 2.7.1.35
   H(+) + pyridoxal 5'-phosphate + ADP <-> ATP + pyridoxal  (intracellular)
   Genes: Sulba_0104

9. pyridoxal-5'-phosphate phosphohydrolase, EC 3.1.3.74
   pyridoxal + phosphate <-> pyridoxal 5'-phosphate + H2O  (intracellular)
   Genes: Sulba_0104

Genes: Sulba_0104, Sulba_1414, Sulba_1301, Sulba_1302

Subsystem: Vitamin B6 metabolism